# Metabolic pathways - Paracoccus versutus (part 8 of 8)
KEGG pathway pver01100
Organism: Paracoccus versutus (Prokaryotes > Bacteria > Alphaproteobacteria > Paracoccus)
Genes are placed on KEGG's reference pathway by orthology. The organism may not use every step.

## Further reactions
- sn-Glycerol 3-phosphate <=> Glycerone phosphate. sn-Glycerol 3-phosphate + NAD+ <=> Glycerone phosphate + NADH + H+ (R00842, EC 1.1.1.94). Catalysed by glycerol-3-phosphate dehydrogenase (NAD(P)+): E3U25_11850.
- sn-Glycerol 3-phosphate <=> Glycerone phosphate. sn-Glycerol 3-phosphate + NADP+ <=> Glycerone phosphate + NADPH + H+ (R00844, EC 1.1.1.94). Catalysed by glycerol-3-phosphate dehydrogenase (NAD(P)+): E3U25_11850.
- sn-Glycerol 3-phosphate <=> Glycerol. ATP + Glycerol <=> ADP + sn-Glycerol 3-phosphate (R00847, EC 2.7.1.30). Catalysed by glycerol kinase: E3U25_08080, E3U25_21000.
- sn-Glycerol 3-phosphate <=> Glycerone phosphate. sn-Glycerol 3-phosphate + FAD <=> Glycerone phosphate + FADH2 (R00848, EC 1.1.5.3). Catalysed by glycerol-3-phosphate dehydrogenase: E3U25_02030, E3U25_08115.
- sn-Glycerol 3-phosphate <=> 1-Acyl-sn-glycerol 3-phosphate. Acyl phosphate + sn-Glycerol 3-phosphate <=> 1-Acyl-sn-glycerol 3-phosphate + Orthophosphate (R12241, EC 2.3.1.275). Catalysed by acyl phosphate:glycerol-3-phosphate acyltransferase: E3U25_21340.
- N-Acetyl-D-glucosamine 6-phosphate <=> D-Glucosamine 6-phosphate. N-Acetyl-D-glucosamine 6-phosphate + H2O <=> D-Glucosamine 6-phosphate + Acetate (R02059, EC 3.5.1.25). Catalysed by N-acetylglucosamine-6-phosphate deacetylase: nagA (E3U25_21740).
- N-Acetyl-D-glucosamine 6-phosphate <=> N-Acetylmuramic acid 6-phosphate. (R)-Lactate + N-Acetyl-D-glucosamine 6-phosphate <=> N-Acetylmuramic acid 6-phosphate + H2O (R08555, EC 4.2.1.126). Catalysed by N-acetylmuramic acid 6-phosphate etherase: E3U25_21760.
- CDP-diacylglycerol <=> Phosphatidylglycerophosphate. CDP-diacylglycerol + sn-Glycerol 3-phosphate <=> CMP + Phosphatidylglycerophosphate (R01801, EC 2.7.8.5). Catalysed by CDP-diacylglycerol---glycerol-3-phosphate 3-phosphatidyltransferase: pgsA (E3U25_17665).
- Phosphatidylglycerophosphate <=> Phosphatidylglycerol. Phosphatidylglycerophosphate + H2O <=> Phosphatidylglycerol + Orthophosphate (R02029, EC 3.1.3.27). Catalysed by phosphatidylglycerophosphatase A: E3U25_13490.
- Cardiolipin <=> Phosphatidylglycerol. 2 Phosphatidylglycerol <=> Cardiolipin + Glycerol (R07390, EC 2.7.8.-). Catalysed by cardiolipin synthase A/B: cls (E3U25_23810).
- D-Glucose 6-phosphate <=> D-Glucose. ATP + D-Glucose <=> ADP + D-Glucose 6-phosphate (R00299, EC 2.7.1.2). Catalysed by glucokinase: E3U25_20780.
- D-Glucose 6-phosphate <=> D-Fructose 6-phosphate (R00771, EC 5.3.1.9). Catalysed by glucose-6-phosphate isomerase: E3U25_23695.
- D-Ornithine <=> 5-Amino-2-oxopentanoic acid. D-Ornithine + 2-Oxo acid <=> 5-Amino-2-oxopentanoic acid + D-Amino acid (R02459, EC 2.6.1.21). Catalysed by D-alanine transaminase: E3U25_16385.
- Glutathione <=> Cys-Gly. Glutathione + H2O <=> Cys-Gly + L-Glutamate (R00494, EC 3.4.19.13). Catalysed by gamma-glutamyltranspeptidase / glutathione hydrolase: ggt (E3U25_22780).
- Cys-Gly <=> Glycine + L-Cysteine. Cys-Gly + H2O <=> L-Cysteine + Glycine (R00899, EC 3.4.11.1, 3.4.11.2). Catalysed by leucyl aminopeptidase: E3U25_20880, E3U25_23620; aminopeptidase N: pepN (E3U25_06325).
- Glutathione <=> (5-L-Glutamyl)-L-amino acid. Glutathione + L-Amino acid <=> Cys-Gly + (5-L-Glutamyl)-L-amino acid (R01262, EC 2.3.2.2). Catalysed by gamma-glutamyltranspeptidase / glutathione hydrolase: ggt.
- Glutathione <=> R-S-Glutathione. RX + Glutathione <=> Halide + R-S-Glutathione (R03522, EC 2.5.1.18). Catalysed by glutathione S-transferase: E3U25_04790, E3U25_10235, E3U25_13360, E3U25_15380, E3U25_15480, E3U25_17395, E3U25_17595, E3U25_17600, E3U25_18485, E3U25_18980, E3U25_20325.
- R-S-Glutathione <=> R-S-Cysteinylglycine. R-S-Glutathione + H2O <=> R-S-Cysteinylglycine + L-Glutamate (R03916, EC 2.3.2.2). Catalysed by gamma-glutamyltranspeptidase / glutathione hydrolase: ggt.
- R-S-Cysteinylglycine <=> S-Substituted L-cysteine. R-S-Cysteinylglycine + H2O <=> S-Substituted L-cysteine + Glycine (R04951, EC 3.4.11.1, 3.4.11.2). Catalysed by leucyl aminopeptidase: E3U25_20880, E3U25_23620; aminopeptidase N: pepN.
- Glutathione disulfide <=> Glutathione. 2 Glutathione + NADP+ <=> Glutathione disulfide + NADPH + H+ (R00115, EC 1.8.1.7). Catalysed by glutathione reductase (NADPH): gorA (E3U25_13505).
- Glutathione <=> 5-Oxoproline + Cys-Gly. Glutathione <=> Cys-Gly + 5-Oxoproline (R11861, EC 4.3.2.7). Catalysed by glutathione-specific gamma-glutamylcyclotransferase: E3U25_14100, E3U25_15760.
- Glutathione disulfide <=> Glutathione. 2 Glutathione + ROOH <=> Glutathione disulfide + H2O + ROH (R12578, EC 1.11.1.27). Catalysed by glutaredoxin/glutathione-dependent peroxiredoxin: E3U25_17570.
- Nitroalkane <=> Nitrite. Ethylnitronate + Oxygen + Reduced FMN <=> Acetaldehyde + Nitrite + FMN + H2O (R00025, EC 1.13.12.16). Catalysed by nitronate monooxygenase: E3U25_08910, E3U25_20060.
- Peptide <=> L-Proline. Peptide + H2O <=> L-Proline + Peptide (R00135, EC 3.4.11.5). Catalysed by proline iminopeptidase: pip (E3U25_21135).
- 4-Carboxy-4-hydroxy-2-oxoadipate <=> Oxaloacetate. 4-Carboxy-4-hydroxy-2-oxoadipate <=> Oxaloacetate + Pyruvate (R00350, EC 4.1.3.17). Catalysed by 4-hydroxy-4-methyl-2-oxoglutarate aldolase: E3U25_02920.
- 4-Hydroxy-2-oxoglutarate <=> Glyoxylate. 4-Hydroxy-2-oxoglutarate <=> Pyruvate + Glyoxylate (R00470, EC 4.1.3.42). Catalysed by 2-dehydro-3-deoxyphosphogluconate aldolase / (4S)-4-hydroxy-2-oxoglutarate aldolase: eda.
- L-Asparagine <=> L-Aspartate. L-Asparagine + H2O <=> L-Aspartate + Ammonia (R00485, EC 3.5.1.1). Catalysed by L-asparaginase: E3U25_03285, E3U25_07740.
- ITP <=> IMP. ITP + H2O <=> IMP + Diphosphate (R00720, EC 3.6.1.66). Catalysed by XTP/dITP diphosphohydrolase: rdgB; nucleoside triphosphate diphosphatase: mazG.
- ITP <=> IDP. ATP + IDP <=> ADP + ITP (R00722, EC 2.7.4.6). Catalysed by nucleoside-diphosphate kinase: E3U25_13605.
- Ethanol <=> Acetaldehyde. Ethanol + NADP+ <=> Acetaldehyde + NADPH + H+ (R00746, EC 1.1.1.2). Catalysed by alcohol dehydrogenase (NADP+): E3U25_05480.
- Ethanol <=> Acetaldehyde. Ethanol + NAD+ <=> Acetaldehyde + NADH + H+ (R00754, EC 1.1.1.1). Catalysed by S-(hydroxymethyl)glutathione dehydrogenase / alcohol dehydrogenase: E3U25_19930; alcohol dehydrogenase, propanol-preferring: E3U25_07565, adhP.
- Mannitol <=> D-Fructose. Mannitol + NAD+ <=> D-Fructose + NADH + H+ (R00868, EC 1.1.1.67). Catalysed by mannitol 2-dehydrogenase: E3U25_07465.
- D-Ribose <=> D-Ribose 5-phosphate. ATP + D-Ribose <=> ADP + D-Ribose 5-phosphate (R01051, EC 2.7.1.15). Catalysed by ribokinase: E3U25_17490.
- O-Acetyl-L-homoserine <=> L-Homocysteine. O-Acetyl-L-homoserine + Hydrogen sulfide <=> L-Homocysteine + Acetate (R01287, EC 2.5.1.49). Catalysed by O-acetylhomoserine (thiol)-lyase: E3U25_23785.
- Acyl-[acyl-carrier protein] <=> trans-2,3-Dehydroacyl-[acyl-carrier protein]. Acyl-[acyl-carrier protein] + NADP+ <=> trans-2,3-Dehydroacyl-[acyl-carrier protein] + NADPH + H+ (R01404, EC 1.3.1.10). Catalysed by enoyl-[acyl-carrier protein] reductase I: E3U25_10465, fabI.
- Cob(I)alamin <=> Cobamide coenzyme. ATP + Cob(I)alamin <=> Triphosphate + Cobamide coenzyme (R01492, EC 2.5.1.17). Catalysed by cob(I)alamin adenosyltransferase: E3U25_21360; cob(I)alamin adenosyltransferase: cobO.
- Deoxycytidine <=> dCMP. dCMP + H2O <=> Deoxycytidine + Orthophosphate (R01664, EC 3.1.3.5, 3.1.3.89). Catalysed by 5'/3'-nucleotidase: surE; 5'-nucleotidase: E3U25_20260; 5'-nucleotidase / UDP-sugar diphosphatase: E3U25_10170.
- Pyridoxal <=> Pyridoxamine. Pyridoxamine + H2O + Oxygen <=> Pyridoxal + Ammonia + Hydrogen peroxide (R01710, EC 1.4.3.5). Catalysed by pyridoxamine 5'-phosphate oxidase: pdxH.
- Pyridoxal <=> Pyridoxine. Pyridoxine + Oxygen <=> Pyridoxal + Hydrogen peroxide (R01711, EC 1.4.3.5). Catalysed by pyridoxamine 5'-phosphate oxidase: pdxH.
- (R)-S-Lactoylglutathione <=> (R)-Lactate. (R)-S-Lactoylglutathione + H2O <=> Glutathione + (R)-Lactate (R01736, EC 3.1.2.6). Catalysed by hydroxyacylglutathione hydrolase: gloB (E3U25_11990).
- 2-Keto-D-gluconic acid <=> D-Gluconic acid. D-Gluconic acid + FAD <=> 2-Keto-D-gluconic acid + FADH2 (R01741, EC 1.1.99.3). Catalysed by gluconate 2-dehydrogenase (acceptor) , cytochrome c subunit: E3U25_00455.
- O-Acetyl-L-homoserine <=> L-Homoserine. Acetyl-CoA + L-Homoserine <=> CoA + O-Acetyl-L-homoserine (R01776, EC 2.3.1.31). Catalysed by homoserine O-succinyltransferase/O-acetyltransferase: E3U25_05460, E3U25_09340.
- D-Glucosamine <=> D-Glucosamine 6-phosphate. ATP + D-Glucosamine <=> ADP + D-Glucosamine 6-phosphate (R01961, EC 2.7.1.8). Catalysed by glucosamine kinase: E3U25_21755.
- O-Acetyl-L-homoserine <=> L-Homocysteine. O-Acetyl-L-homoserine + Thiosulfate + Thioredoxin + H+ <=> L-Homocysteine + Sulfite + Thioredoxin disulfide + Acetate (R02026). Catalysed by O-acetylhomoserine (thiol)-lyase: E3U25_23785.
- Imidazole-4-acetaldehyde <=> Imidazole-4-acetate. Imidazole-4-acetaldehyde + NAD+ + H2O <=> Imidazole-4-acetate + NADH + H+ (R04065, EC 1.2.1.3). Catalysed by aldehyde dehydrogenase (NAD+): E3U25_00605, E3U25_03370, E3U25_03875, E3U25_05970, E3U25_08725, E3U25_12470, E3U25_12670, E3U25_12680, E3U25_12710, E3U25_19460, E3U25_20410.
- (S)-Lactaldehyde <=> (S)-Lactate. (S)-Lactaldehyde + NAD+ + H2O <=> (S)-Lactate + NADH + H+ (R01446, EC 1.2.1.22). Catalysed by lactaldehyde dehydrogenase / glycolaldehyde dehydrogenase: aldA.
- Nicotinamide-beta-riboside <=> Nicotinamide. Nicotinamide-beta-riboside + Orthophosphate <=> Nicotinamide + alpha-D-Ribose 1-phosphate (R02294, EC 2.4.2.1). Catalysed by purine-nucleoside phosphorylase: E3U25_21975.
- Nicotinamide-beta-riboside <=> Nicotinamide D-ribonucleotide. Nicotinamide D-ribonucleotide + H2O <=> Nicotinamide-beta-riboside + Orthophosphate (R02323, EC 3.1.3.5). Catalysed by 5'/3'-nucleotidase: surE; 5'-nucleotidase / UDP-sugar diphosphatase: E3U25_10170.
- Nicotinamide D-ribonucleotide <=> NAD+. NAD+ + H2O <=> AMP + Nicotinamide D-ribonucleotide (R00103, EC 3.6.1.9). Catalysed by nucleoside triphosphate diphosphatase: mazG.
- Nicotinamide D-ribonucleotide <=> NAD+. ATP + Nicotinamide D-ribonucleotide <=> Diphosphate + NAD+ (R00137, EC 2.7.7.18). Catalysed by nicotinate-nucleotide adenylyltransferase: E3U25_14710.
- Nicotinamide D-ribonucleotide <=> Nicotinate D-ribonucleotide. Nicotinamide D-ribonucleotide + H2O <=> Nicotinate D-ribonucleotide + Ammonia (R02322, EC 3.5.1.42). Catalysed by nicotinamide-nucleotide amidase: E3U25_13485.
- 2,4-Diketo-3-deoxy-L-fuconate <=> (S)-Lactate. 2,4-Diketo-3-deoxy-L-fuconate + H2O <=> (S)-Lactate + Pyruvate (R10691, EC 3.7.1.26). Catalysed by 2,4-didehydro-3-deoxy-L-rhamnonate hydrolase: E3U25_20420.
- Deoxycytidine <=> Deoxyuridine. Deoxycytidine + H2O <=> Deoxyuridine + Ammonia (R02485, EC 3.5.4.5). Catalysed by cytidine deaminase: E3U25_22925.
- Deoxyuridine <=> dUMP. ATP + Deoxyuridine <=> ADP + dUMP (R02099, EC 2.7.1.21). Catalysed by thymidine kinase: E3U25_13615.
- Deoxyuridine <=> dUMP. dUMP + H2O <=> Deoxyuridine + Orthophosphate (R02102, EC 3.1.3.5, 3.1.3.89). Catalysed by 5'/3'-nucleotidase: surE; 5'-nucleotidase: E3U25_20260; 5'-nucleotidase / UDP-sugar diphosphatase: E3U25_10170.
- Deoxyuridine <=> Uracil. Deoxyuridine + Orthophosphate <=> Uracil + 2-Deoxy-D-ribose 1-phosphate (R02484, EC 2.4.2.4, 2.4.2.1). Catalysed by thymidine phosphorylase: E3U25_22930; purine-nucleoside phosphorylase: E3U25_21975.
- (R)-Lactaldehyde <=> Methylglyoxal. (R)-Lactaldehyde + NAD+ <=> Methylglyoxal + NADH + H+ (R02527, EC 1.1.1.79). Catalysed by glyoxylate/hydroxypyruvate reductase: E3U25_05285.
- (R)-S-Lactoylglutathione <=> Methylglyoxal. (R)-S-Lactoylglutathione <=> Glutathione + Methylglyoxal (R02530, EC 4.4.1.5). Catalysed by lactoylglutathione lyase: E3U25_10425.
- beta-D-Fructose 6-phosphate <=> alpha-D-Glucose 6-phosphate. alpha-D-Glucose 6-phosphate <=> beta-D-Fructose 6-phosphate (R02740, EC 5.3.1.9). Catalysed by glucose-6-phosphate isomerase: E3U25_23695.
- 2-Deoxy-D-ribose 1-phosphate <=> 2-Deoxy-D-ribose 5-phosphate (R02749, EC 5.4.2.7). Catalysed by phosphopentomutase: E3U25_22935.
- 2-Deoxy-D-ribose 5-phosphate <=> D-Glyceraldehyde 3-phosphate. 2-Deoxy-D-ribose 5-phosphate <=> D-Glyceraldehyde 3-phosphate + Acetaldehyde (R01066, EC 4.1.2.4). Catalysed by deoxyribose-phosphate aldolase: deoC (E3U25_03870).
- 2-Deoxy-D-ribose 5-phosphate <=> Deoxyribose. 2-Deoxy-D-ribose 5-phosphate + ADP <=> Deoxyribose + ATP (R02750, EC 2.7.1.15). Catalysed by ribokinase: E3U25_17490.
- 3-Oxoacyl-[acyl-carrier protein] <=> (3R)-3-Hydroxyacyl-[acyl-carrier protein]. (3R)-3-Hydroxyacyl-[acyl-carrier protein] + NADP+ <=> 3-Oxoacyl-[acyl-carrier protein] + NADPH + H+ (R02767, EC 1.1.1.100). Catalysed by 3-oxoacyl-[acyl-carrier protein] reductase: E3U25_00665, E3U25_00755, E3U25_05965, fabG, E3U25_17710.
- (3R)-3-Hydroxyacyl-[acyl-carrier protein] <=> trans-2,3-Dehydroacyl-[acyl-carrier protein]. (3R)-3-Hydroxyacyl-[acyl-carrier protein] <=> trans-2,3-Dehydroacyl-[acyl-carrier protein] + H2O (R10208, EC 4.2.1.59). Catalysed by 3-hydroxyacyl-[acyl-carrier protein] dehydratase / trans-2-decenoyl-[acyl-carrier protein] isomerase: fabA; 3-hydroxyacyl-[acyl-carrier-protein] dehydratase: fabZ.
- UDP-N-acetylmuramoyl-L-alanine <=> UDP-N-acetylmuramoyl-L-alanyl-D-glutamate. ATP + UDP-N-acetylmuramoyl-L-alanine + D-Glutamate <=> ADP + Orthophosphate + UDP-N-acetylmuramoyl-L-alanyl-D-glutamate (R02783, EC 6.3.2.9). Catalysed by UDP-N-acetylmuramoylalanine--D-glutamate ligase: E3U25_22445.
- UDP-N-acetylmuramoyl-L-alanyl-gamma-D-glutamyl-L-lysine <=> UDPMurNAc(oyl-L-Ala-D-gamma-Glu-L-Lys-D-Ala-D-Ala). ATP + UDP-N-acetylmuramoyl-L-alanyl-gamma-D-glutamyl-L-lysine + D-Alanyl-D-alanine <=> ADP + Orthophosphate + UDPMurNAc(oyl-L-Ala-D-gamma-Glu-L-Lys-D-Ala-D-Ala) (R04573, EC 6.3.2.10). Catalysed by UDP-N-acetylmuramoyl-tripeptide--D-alanyl-D-alanine ligase: murF.
- UDPMurNAc(oyl-L-Ala-D-gamma-Glu-L-Lys-D-Ala-D-Ala) <=> MurAc(oyl-L-Ala-D-gamma-Glu-L-Lys-D-Ala-D-Ala)-diphospho-undecaprenol. UDPMurNAc(oyl-L-Ala-D-gamma-Glu-L-Lys-D-Ala-D-Ala) + di-trans,poly-cis-Undecaprenyl phosphate <=> UMP + MurAc(oyl-L-Ala-D-gamma-Glu-L-Lys-D-Ala-D-Ala)-diphospho-undecaprenol (R05629, EC 2.7.8.13). Catalysed by phospho-N-acetylmuramoyl-pentapeptide-transferase: E3U25_22440.
- MurAc(oyl-L-Ala-D-gamma-Glu-L-Lys-D-Ala-D-Ala)-diphospho-undecaprenol <=> Undecaprenyl-diphospho-N-acetylmuramoyl-(N-acetylglucosamine)-L-alanyl-gamma-D-glutamyl-L-lysyl-D-alanyl-D-alanine. MurAc(oyl-L-Ala-D-gamma-Glu-L-Lys-D-Ala-D-Ala)-diphospho-undecaprenol + UDP-N-acetyl-alpha-D-glucosamine <=> Undecaprenyl-diphospho-N-acetylmuramoyl-(N-acetylglucosamine)-L-alanyl-gamma-D-glutamyl-L-lysyl-D-alanyl-D-alanine + UDP (R05662, EC 2.4.1.227). Catalysed by UDP-N-acetylglucosamine--N-acetylmuramyl-(pentapeptide) pyrophosphoryl-undecaprenol N-acetylglucosamine transferase: E3U25_09320.
- XTP <=> Xanthosine 5'-phosphate. XTP + H2O <=> Xanthosine 5'-phosphate + Diphosphate (R02720, EC 3.6.1.66). Catalysed by XTP/dITP diphosphohydrolase: rdgB.
- Pantetheine <=> Pantetheine 4'-phosphate. ATP + Pantetheine <=> ADP + Pantetheine 4'-phosphate (R02971, EC 2.7.1.33). Catalysed by type III pantothenate kinase: E3U25_22895.
- UDP-N-acetylmuramoyl-L-alanine <=> UDP-N-acetylmuramate. ATP + UDP-N-acetylmuramate + L-Alanine <=> ADP + Orthophosphate + UDP-N-acetylmuramoyl-L-alanine (R03193, EC 6.3.2.8). Catalysed by UDP-N-acetylmuramate--alanine ligase: E3U25_09315.
- 4-Trimethylammoniobutanal <=> 4-Trimethylammoniobutanoate. 4-Trimethylammoniobutanal + NAD+ + H2O <=> 4-Trimethylammoniobutanoate + NADH + H+ (R03283, EC 1.2.1.3). Catalysed by aldehyde dehydrogenase (NAD+): E3U25_00605, E3U25_03370, E3U25_03875, E3U25_05970, E3U25_08725, E3U25_12470, E3U25_12670, E3U25_12680, E3U25_12710, E3U25_19460, E3U25_20410.
- 3-Hydroxyphenylacetate <=> 3,4-Dihydroxyphenylacetate. 3-Hydroxyphenylacetate + Oxygen + NADH + H+ <=> 3,4-Dihydroxyphenylacetate + NAD+ + H2O (R03299, EC 1.14.14.9). Catalysed by 4-hydroxyphenylacetate 3-monooxygenase: E3U25_03005.
- 2-Carboxy-2,5-dihydro-5-oxofuran-2-acetate <=> 2-Oxo-2,3-dihydrofuran-5-acetate. 2-Carboxy-2,5-dihydro-5-oxofuran-2-acetate <=> 2-Oxo-2,3-dihydrofuran-5-acetate + CO2 (R03470, EC 4.1.1.44). Catalysed by 4-carboxymuconolactone decarboxylase: E3U25_03225, E3U25_11105, E3U25_22860.
- 2',3'-Cyclic AMP <=> 3'-AMP. 2',3'-Cyclic AMP + H2O <=> 3'-AMP (R03537, EC 3.1.4.16). Catalysed by 2',3'-cyclic-nucleotide 2'-phosphodiesterase / 3'-nucleotidase: E3U25_04900; 2',3'-cyclic-nucleotide 2'-phosphodiesterase: E3U25_09395.
- 3'-AMP <=> Adenosine. 3'-AMP + H2O <=> Adenosine + Orthophosphate (R01562, EC 3.1.3.6). Catalysed by 2',3'-cyclic-nucleotide 2'-phosphodiesterase / 3'-nucleotidase: E3U25_04900; 5'/3'-nucleotidase: surE.
- 2',3'-Cyclic UMP <=> 3'-UMP. 2',3'-Cyclic UMP + H2O <=> 3'-UMP (R03538, EC 3.1.4.16). Catalysed by 2',3'-cyclic-nucleotide 2'-phosphodiesterase / 3'-nucleotidase: E3U25_04900; 2',3'-cyclic-nucleotide 2'-phosphodiesterase: E3U25_09395.
- 3'-UMP <=> Uridine. 3'-UMP + H2O <=> Uridine + Orthophosphate (R01877, EC 3.1.3.6). Catalysed by 2',3'-cyclic-nucleotide 2'-phosphodiesterase / 3'-nucleotidase: E3U25_04900; 5'/3'-nucleotidase: surE.
- Carbamate <=> Carbamoyl phosphate. ATP + Carbamate <=> ADP + Carbamoyl phosphate (R01395, EC 2.7.2.2, 6.3.5.5). Catalysed by carbamate kinase: arcC; carbamoyl-phosphate synthase large subunit: carB; carbamoyl-phosphate synthase small subunit: E3U25_23235.
- L-Selenocysteine <=> L-Alanine + Hydrogen selenide. L-Selenocysteine + Reduced acceptor <=> Hydrogen selenide + L-Alanine + Acceptor (R03599, EC 4.4.1.16). Catalysed by cysteine desulfurase / selenocysteine lyase: E3U25_07760, E3U25_08505.
- Hydrogen selenide <=> Selenophosphoric acid. ATP + Hydrogen selenide + H2O <=> AMP + Selenophosphoric acid + Orthophosphate (R03595, EC 2.7.9.3). Catalysed by selenide, water dikinase: selD (E3U25_20960).
- Selenophosphoric acid <=> L-Selenocysteinyl-tRNA(Sec). L-Seryl-tRNA(Sec) + Selenophosphoric acid <=> L-Selenocysteinyl-tRNA(Sec) + Orthophosphate (R08219, EC 2.9.1.1). Catalysed by L-seryl-tRNA(Ser) seleniumtransferase: selA (E3U25_08535).
- Glutaminyl-tRNA <=> L-Glutamyl-tRNA(Gln). Glutaminyl-tRNA + L-Glutamate + Orthophosphate + ADP <=> L-Glutamyl-tRNA(Gln) + L-Glutamine + ATP + H2O (R03905, EC 6.3.5.7). Catalysed by aspartyl-tRNA(Asn)/glutamyl-tRNA(Gln) amidotransferase subunit A: E3U25_03015, E3U25_20735, gatA (E3U25_22245); aspartyl-tRNA(Asn)/glutamyl-tRNA(Gln) amidotransferase subunit B: gatB (E3U25_04250); aspartyl-tRNA(Asn)/glutamyl-tRNA(Gln) amidotransferase subunit C: gatC (E3U25_22240).
- 2',3'-Cyclic CMP <=> 3'-CMP. 2',3'-Cyclic CMP + H2O <=> 3'-CMP (R03929, EC 3.1.4.16). Catalysed by 2',3'-cyclic-nucleotide 2'-phosphodiesterase / 3'-nucleotidase: E3U25_04900; 2',3'-cyclic-nucleotide 2'-phosphodiesterase: E3U25_09395.
- 3'-CMP <=> Cytidine. 3'-CMP + H2O <=> Cytidine + Orthophosphate (R02370, EC 3.1.3.6). Catalysed by 2',3'-cyclic-nucleotide 2'-phosphodiesterase / 3'-nucleotidase: E3U25_04900; 5'/3'-nucleotidase: surE.
- 3-Hydroxyisovaleryl-CoA <=> 3-Methylcrotonyl-CoA. 3-Hydroxyisovaleryl-CoA <=> 3-Methylcrotonyl-CoA + H2O (R04137, EC 4.2.1.17). Catalysed by enoyl-CoA hydratase: E3U25_00735; 3-hydroxyacyl-CoA dehydrogenase / enoyl-CoA hydratase / 3-hydroxybutyryl-CoA epimerase: E3U25_10225.
- (2S,3S)-3-Hydroxy-2-methylbutanoyl-CoA <=> 2-Methylacetoacetyl-CoA. (2S,3S)-3-Hydroxy-2-methylbutanoyl-CoA + NAD+ <=> 2-Methylacetoacetyl-CoA + NADH + H+ (R04203, EC 1.1.1.35). Catalysed by 3-hydroxyacyl-CoA dehydrogenase / enoyl-CoA hydratase / 3-hydroxybutyryl-CoA epimerase: E3U25_10225.
- (2S,3S)-3-Hydroxy-2-methylbutanoyl-CoA <=> 2-Methylbut-2-enoyl-CoA. (2S,3S)-3-Hydroxy-2-methylbutanoyl-CoA <=> 2-Methylbut-2-enoyl-CoA + H2O (R04204, EC 4.2.1.17). Catalysed by enoyl-CoA hydratase: E3U25_00735; 3-hydroxyacyl-CoA dehydrogenase / enoyl-CoA hydratase / 3-hydroxybutyryl-CoA epimerase: E3U25_10225.
- 2-Methylbut-2-enoyl-CoA <=> (S)-2-Methylbutanoyl-CoA. (S)-2-Methylbutanoyl-CoA + Acceptor <=> 2-Methylbut-2-enoyl-CoA + Reduced acceptor (R03172, EC 1.3.8.1, 1.3.8.7). Catalysed by butyryl-CoA dehydrogenase: E3U25_00335, E3U25_10045; acyl-CoA dehydrogenase: E3U25_03295, E3U25_08630, E3U25_08635.
- 4-Carboxy-4-hydroxy-2-oxoadipate <=> (1E)-4-Oxobut-1-ene-1,2,4-tricarboxylate. 4-Carboxy-4-hydroxy-2-oxoadipate <=> (1E)-4-Oxobut-1-ene-1,2,4-tricarboxylate + H2O (R04478, EC 4.2.1.83). Catalysed by 4-oxalmesaconate hydratase: E3U25_11130.
- Phenylpropanoate <=> cis-3-(Carboxy-ethyl)-3,5-cyclo-hexadiene-1,2-diol. Phenylpropanoate + Oxygen + NADH + H+ <=> cis-3-(Carboxy-ethyl)-3,5-cyclo-hexadiene-1,2-diol + NAD+ (R06782, EC 1.14.12.19). Catalysed by 3-phenylpropionate/trans-cinnamate dioxygenase ferredoxin reductase component: E3U25_00695, E3U25_17565.
- 5-Hydroxyindoleacetaldehyde <=> 5-Hydroxyindoleacetate. 5-Hydroxyindoleacetaldehyde + NAD+ + H2O <=> 5-Hydroxyindoleacetate + H+ + NADH (R04903, EC 1.2.1.3). Catalysed by aldehyde dehydrogenase (NAD+): E3U25_00605, E3U25_03370, E3U25_03875, E3U25_05970, E3U25_08725, E3U25_12470, E3U25_12670, E3U25_12680, E3U25_12710, E3U25_19460, E3U25_20410.
- L-Selenocystathionine <=> Selenohomocysteine. L-Selenocystathionine + H2O <=> Selenohomocysteine + Ammonia + Pyruvate (R04941, EC 4.4.1.13). Catalysed by cysteine-S-conjugate beta-lyase: E3U25_22720.
- Selenohomocysteine <=> L-Selenomethionine. Selenohomocysteine + 5-Methyltetrahydropteroyltri-L-glutamate <=> L-Selenomethionine + Tetrahydropteroyltri-L-glutamate (R09365, EC 2.1.1.13, 2.1.1.14). Catalysed by 5-methyltetrahydrofolate--homocysteine methyltransferase: bmt, metH; 5-methyltetrahydropteroyltriglutamate--homocysteine methyltransferase: E3U25_08530.
- L-Selenomethionine <=> Methaneselenol. L-Selenomethionine + H2O <=> Methaneselenol + Ammonia + 2-Oxobutanoate (R04770, EC 4.4.1.11). Catalysed by methionine-gamma-lyase: E3U25_05455.
- L-Selenomethionine <=> Selenomethionyl-tRNA(Met). ATP + L-Selenomethionine + tRNA(Met) <=> AMP + Diphosphate + Selenomethionyl-tRNA(Met) (R04773, EC 6.1.1.10). Catalysed by methionyl-tRNA synthetase: E3U25_15925.
- 2',3'-Cyclic GMP <=> Guanosine 3'-phosphate. 2',3'-Cyclic GMP + H2O <=> Guanosine 3'-phosphate (R05135, EC 3.1.4.16). Catalysed by 2',3'-cyclic-nucleotide 2'-phosphodiesterase / 3'-nucleotidase: E3U25_04900; 2',3'-cyclic-nucleotide 2'-phosphodiesterase: E3U25_09395.
- Guanosine 3'-phosphate <=> Guanosine. Guanosine 3'-phosphate + H2O <=> Guanosine + Orthophosphate (R02148, EC 3.1.3.6). Catalysed by 2',3'-cyclic-nucleotide 2'-phosphodiesterase / 3'-nucleotidase: E3U25_04900; 5'/3'-nucleotidase: surE.
- trans-3-Chloroacrylic acid <=> trans-3-Chloroallyl aldehyde. trans-3-Chloroallyl aldehyde + H2O <=> trans-3-Chloroacrylic acid + 2 H+ (R05237, EC 1.2.1.3). Catalysed by aldehyde dehydrogenase (NAD+): E3U25_00605, E3U25_03370, E3U25_03875, E3U25_05970, E3U25_08725, E3U25_12470, E3U25_12670, E3U25_12680, E3U25_12710, E3U25_19460, E3U25_20410.
- trans-3-Chloroallyl aldehyde <=> trans-3-Chloro-2-propene-1-ol. trans-3-Chloro-2-propene-1-ol + NAD+ <=> trans-3-Chloroallyl aldehyde + NADH + H+ (R05233, EC 1.1.1.1). Catalysed by S-(hydroxymethyl)glutathione dehydrogenase / alcohol dehydrogenase: E3U25_19930; alcohol dehydrogenase, propanol-preferring: E3U25_07565, adhP.
- cis-3-Chloroacrylic acid <=> cis-3-Chloroallyl aldehyde. cis-3-Chloroallyl aldehyde + H2O <=> cis-3-Chloroacrylic acid + 2 H+ (R05238, EC 1.2.1.3). Catalysed by aldehyde dehydrogenase (NAD+): E3U25_00605, E3U25_03370, E3U25_03875, E3U25_05970, E3U25_08725, E3U25_12470, E3U25_12670, E3U25_12680, E3U25_12710, E3U25_19460, E3U25_20410.
- cis-3-Chloroallyl aldehyde <=> cis-3-Chloro-2-propene-1-ol. cis-3-Chloro-2-propene-1-ol + NAD+ <=> cis-3-Chloroallyl aldehyde + NADH + H+ (R05234, EC 1.1.1.1). Catalysed by S-(hydroxymethyl)glutathione dehydrogenase / alcohol dehydrogenase: E3U25_19930; alcohol dehydrogenase, propanol-preferring: E3U25_07565, adhP.
- Chloroacetic acid <=> Chloroacetaldehyde. Chloroacetaldehyde + NAD+ + H2O <=> Chloroacetic acid + NADH + H+ (R05286, EC 1.2.1.3). Catalysed by aldehyde dehydrogenase (NAD+): E3U25_00605, E3U25_03370, E3U25_03875, E3U25_05970, E3U25_08725, E3U25_12470, E3U25_12670, E3U25_12680, E3U25_12710, E3U25_19460, E3U25_20410.
- cis-2-Chloro-4-carboxymethylenebut-2-en-1,4-olide <=> 2-Chloromaleylacetate. cis-2-Chloro-4-carboxymethylenebut-2-en-1,4-olide + H2O <=> 2-Chloromaleylacetate (R05511, EC 3.1.1.45). Catalysed by carboxymethylenebutenolidase: E3U25_16705.
- 4-Chlorocatechol <=> 5-Chloro-2-hydroxymuconic semialdehyde. 4-Chlorocatechol + Oxygen <=> 5-Chloro-2-hydroxymuconic semialdehyde (R05406, EC 1.13.11.2). Catalysed by catechol 2,3-dioxygenase: E3U25_17980.
- Cobalt-precorrin 3 <=> Cobalt-precorrin 4. Cobalt-precorrin 3 + S-Adenosyl-L-methionine <=> Cobalt-precorrin 4 + S-Adenosyl-L-homocysteine (R05809, EC 2.1.1.131). Catalysed by precorrin-3B C17-methyltransferase / cobalt-factor III methyltransferase: cobJ.
- D-Sorbitol <=> Sorbitol 6-phosphate. Protein N(pi)-phospho-L-histidine + D-Sorbitol <=> Protein histidine + Sorbitol 6-phosphate (R05820, EC 2.7.1.198). Catalysed by glucitol/sorbitol PTS system EIIA component: E3U25_01990; glucitol/sorbitol PTS system EIIB component: E3U25_01995; glucitol/sorbitol PTS system EIIC component: E3U25_02000.
- L-Allothreonine <=> Glycine. L-Allothreonine <=> Glycine + Acetaldehyde (R06171, EC 4.1.2.48). Catalysed by threonine aldolase: E3U25_13480.
- 4-Fluoromuconolactone <=> 2-Maleylacetate. 4-Fluoromuconolactone + H2O <=> 2-Maleylacetate + Hydrofluoric acid (R08121, EC 3.1.1.45). Catalysed by carboxymethylenebutenolidase: E3U25_16705.
- 1D-chiro-Inositol <=> 1-Keto-D-chiro-inositol. 1D-chiro-Inositol + NAD+ <=> 1-Keto-D-chiro-inositol + NADH + H+ (R09951, EC 1.1.1.369). Catalysed by myo-inositol 2-dehydrogenase / D-chiro-inositol 1-dehydrogenase: iolG, E3U25_05655.
- 2-Dehydro-3-deoxy-L-fuconate <=> 2,4-Diketo-3-deoxy-L-fuconate. 2-Dehydro-3-deoxy-L-fuconate + NAD+ <=> 2,4-Diketo-3-deoxy-L-fuconate + NADH + H+ (R10690, EC 1.1.1.434). Catalysed by 2-dehydro-3-deoxy-L-fuconate 4-dehydrogenase: E3U25_10680.
- (S)-2-Aminobutanoate <=> 2-Oxobutanoate. (S)-2-Aminobutanoate + 2-Oxoglutarate <=> 2-Oxobutanoate + L-Glutamate (R10991, EC 2.6.1.42). Catalysed by branched-chain amino acid aminotransferase: E3U25_14360, E3U25_21080.
- (S)-2-Aminobutanoate <=> gamma-L-Glutamyl-L-2-aminobutyrate. ATP + L-Glutamate + (S)-2-Aminobutanoate <=> ADP + Orthophosphate + gamma-L-Glutamyl-L-2-aminobutyrate (R10993, EC 6.3.2.2). Catalysed by glutamate---cysteine ligase: E3U25_10355.
- gamma-L-Glutamyl-L-2-aminobutyrate <=> Ophthalmate. ATP + gamma-L-Glutamyl-L-2-aminobutyrate + Glycine <=> ADP + Orthophosphate + Ophthalmate (R10994, EC 6.3.2.3). Catalysed by glutathione synthase: gshB.
- H. pylori KDO2-lipid IVA <=> Stearoyl-KDO2-lipid IVA. Octadecanoyl-[acyl-carrier protein] + H. pylori KDO2-lipid IVA <=> Stearoyl-KDO2-lipid IVA + Acyl-carrier protein (R12193, EC 2.3.1.-). Catalysed by Kdo2-lipid IVA lauroyltransferase/acyltransferase: E3U25_05875.
- Acyl-[acyl-carrier protein] <=> Acyl phosphate. Acyl-[acyl-carrier protein] + Orthophosphate <=> Acyl phosphate + Acyl-carrier protein (R12240, EC 2.3.1.274). Catalysed by phosphate acyltransferase: plsX (E3U25_04655).
- Acyl-[acyl-carrier protein] + Malonyl-[acyl-carrier protein] <=> 3-Oxoacyl-[acyl-carrier protein] + CO2 + Acyl-carrier protein (R02768, EC 2.3.1.179, 2.3.1.41). Catalysed by 3-oxoacyl-[acyl-carrier-protein] synthase I: fabB, E3U25_18105; 3-oxoacyl-[acyl-carrier-protein] synthase II: fabF.

## Other genes on the map
- E3U25_00410: hypothetical protein [K00404; EC 7.1.1.9]
- ccoN (E3U25_04715): cytochrome-c oxidase, cbb3-type subunit I [K00404; EC 7.1.1.9]
- E3U25_13390: c-type cytochrome [K00406]
- petA (E3U25_17475): ubiquinol-cytochrome c reductase iron-sulfur subunit [K00411; EC 7.1.1.8]
- E3U25_10185: F0F1 ATP synthase subunit A [K02108]
- E3U25_10190: F0F1 ATP synthase subunit C [K02110]
- E3U25_12005: F0F1 ATP synthase subunit alpha [K02111; EC 7.1.2.2, 7.2.2.1]
- atpD (E3U25_12015): F0F1 ATP synthase subunit beta [K02112; EC 7.1.2.2, 7.2.2.1]
- E3U25_12010: F0F1 ATP synthase subunit gamma [K02115]
- ctaD (E3U25_19430): cytochrome c oxidase subunit I [K02274; EC 7.1.1.9]
- ctaD (E3U25_23755): cytochrome c oxidase subunit I [K02274; EC 7.1.1.9]
- coxB (E3U25_04065): cytochrome c oxidase subunit II [K02275; EC 7.1.1.9]
- E3U25_04085: cytochrome c oxidase subunit 3 [K02276; EC 7.1.1.9]
- E3U25_22425: penicillin-binding protein 2 [K03587; EC 3.4.16.4]
- mtgA (E3U25_17390): monofunctional biosynthetic peptidoglycan transglycosylase [K03814; EC 2.4.99.28]
- E3U25_04880: penicillin-binding protein 1A [K05366; EC 2.4.99.28, 3.4.16.4]
- pbpC (E3U25_22665): penicillin-binding protein 1C [K05367; EC 2.4.99.28]
- mrdA (E3U25_05295): penicillin-binding protein 2 [K05515; EC 3.4.16.4]
- E3U25_13550: D-alanyl-D-alanine carboxypeptidase [K07258; EC 3.4.16.4]
- E3U25_23350: D-alanyl-D-alanine carboxypeptidase [K07258; EC 3.4.16.4]
- E3U25_14705: peptidase S13 [K07259; EC 3.4.16.4, 3.4.21.-]
- E3U25_07365: c-type cytochrome [K08738]
- E3U25_07670: hypothetical protein [K24843]

## Modules complete in this genome
- Valine/isoleucine biosynthesis, pyruvate => valine / 2-oxobutanoate => isoleucine (M00019)
- Serine biosynthesis, glycerate-3P => serine (M00020)
- Cysteine biosynthesis, serine => cysteine (M00021)
- Shikimate pathway, phosphoenolpyruvate + erythrose-4P => chorismate (M00022)
- Tryptophan biosynthesis, chorismate => tryptophan (M00023)
- Ornithine biosynthesis, glutamate => ornithine (M00028)
- De novo purine biosynthesis, PRPP + glutamine => IMP (M00048)
- Adenine ribonucleotide biosynthesis, IMP => ADP,ATP (M00049)
- Guanine ribonucleotide biosynthesis, IMP => GDP,GTP (M00050)
- Pyrimidine ribonucleotide biosynthesis, UMP => UDP/UTP,CDP/CTP (M00052)
- Cytochrome c oxidase, cbb3-type (M00156)
- Polyamine biosynthesis, arginine => ornithine => putrescine (M00134)
- Deoxyribonucleotide biosynthesis, ADP/GDP/CDP/UDP => dATP/dGTP/dCTP/dUTP (M00053)
- beta-Oxidation, acyl-CoA synthesis (M00086)
- C1-unit interconversion, prokaryotes (M00140)
- Histidine degradation, histidine => N-formiminoglutamate => glutamate (M00045)
- NADH:quinone oxidoreductase, prokaryotes (M00144)
- Succinate dehydrogenase, prokaryotes (M00149)
- Citrate cycle, first carbon oxidation, oxaloacetate => 2-oxoglutarate (M00010)
- Citrate cycle, second carbon oxidation, 2-oxoglutarate => oxaloacetate (M00011)
- Glycolysis, core module involving three-carbon compounds (M00002)
- Gluconeogenesis, oxaloacetate => fructose-6P (M00003)
- Pentose phosphate pathway (Pentose phosphate cycle) (M00004)
- PRPP biosynthesis, ribose-5P => PRPP (M00005)
- Pentose phosphate pathway, oxidative phase, glucose-6P => ribulose-5P (M00006)
- Glycolysis (Embden-Meyerhof pathway), glucose => pyruvate (M00001)
- NAD biosynthesis, aspartate => quinolinate => NAD (M00115)
- Glutathione biosynthesis, glutamate => glutathione (M00118)
- Pentose phosphate pathway, non-oxidative phase, fructose-6P => ribose-5P (M00007)
- Entner-Doudoroff pathway, glucose-6P => glyceraldehyde-3P + pyruvate (M00008)
- Citrate cycle (TCA cycle, Krebs cycle) (M00009)
- Proline biosynthesis, glutamate => proline (M00015)
- Lysine biosynthesis, succinyl-DAP pathway, aspartate => lysine (M00016)
- Coenzyme A biosynthesis, pantothenate => CoA (M00120)
- Ethylmalonyl pathway (M00373)
- Cobalamin biosynthesis, cobyrinate a,c-diamide => cobalamin (M00122)
- Biotin biosynthesis, pimeloyl-ACP/CoA => biotin (M00123)
- Propanoyl-CoA metabolism, propanoyl-CoA => succinyl-CoA (M00741)
- Assimilatory sulfate reduction, sulfate => H2S (M00176)
- Denitrification, nitrate => nitrogen (M00529)
- Cytochrome bc1 complex respiratory unit (M00151)
- Cytochrome c oxidase, prokaryotes (M00155)
- UDP-Glc biosynthesis, Glc => UDP-Glc (M00549)
- Betaine biosynthesis, choline => betaine (M00555)
- Glycine cleavage system (M00621)
- Assimilatory nitrate reduction, nitrate => ammonia (M00531)
- Sulfur oxidation, SOX system, thiosulfate => sulfate (M00595)
- Isoleucine biosynthesis, threonine => 2-oxobutanoate => isoleucine (M00570)
- Pimeloyl-ACP biosynthesis, BioC-BioH pathway, malonyl-ACP => pimeloyl-ACP (M00572)
- F-type ATPase, prokaryotes and chloroplasts (M00157)
- Phosphate acetyltransferase-acetate kinase pathway, acetyl-CoA => acetate (M00579)
- Leucine biosynthesis, 2-oxoisovalerate => 2-oxoisocaproate (M00432)
- Fatty acid biosynthesis, initiation (M00082)
- Fatty acid biosynthesis, elongation (M00083)
- Pyruvate oxidation, pyruvate => acetyl-CoA (M00307)
- Reductive pentose phosphate cycle (Calvin cycle) (M00165)
- CAM (Crassulacean acid metabolism), light (M00169)
- Heme biosynthesis, animals and fungi, glycine => heme (M00868)
- Arginine biosynthesis, ornithine => arginine (M00844)
- dTDP-L-Rha biosynthesis, Glc-1P => dTDP-L-Rha (M00793)
- Glycogen biosynthesis, glucose-1P => glycogen/starch (M00854)
- Lipoic acid biosynthesis, plants and bacteria, octanoyl-ACP => dihydrolipoyl-E2/H (M00881)
- Molybdenum cofactor biosynthesis, GTP => molybdenum cofactor (M00880)
- Pyrimidine deoxyribonucleotide biosynthesis, UDP => dTTP (M00938)
- Proline degradation, proline => glutamate (M00970)
- Guanine ribonucleotide degradation, GMP => Urate (M00959)
- Cobalamin biosynthesis, aerobic, uroporphyrinogen III => precorrin 2 => cobyrinate a,c-diamide (M00925)
- UDP-GlcNAc biosynthesis, prokaryotes, Fru-6P => UDP-GlcNAc (M00909)
- Adenine ribonucleotide degradation, AMP => Urate (M00958)
- Ectoine degradation, ectoine => aspartate (M00919)
- UDP-MurNAc biosynthesis, Fru-6P => UDP-MurNAc (M00995)
- PreQ1 biosynthesis, GTP => 7-Aminomethyl-7-deazaguanine (M00988)
- UDP-GlcA/GalA biosynthesis, UDP-Glc => UDP-GlcA => UDP-GalA (M00999)

## Related pathways
- Glycolysis / Gluconeogenesis; Citrate cycle (TCA cycle); Pentose phosphate pathway; Pentose and glucuronate interconversions; Fructose and mannose metabolism; Galactose metabolism; Ascorbate and aldarate metabolism; Fatty acid biosynthesis; Fatty acid degradation; Secondary bile acid biosynthesis; Ubiquinone and other terpenoid-quinone biosynthesis; Oxidative phosphorylation; Arginine biosynthesis; Purine metabolism; Pyrimidine metabolism; Alanine, aspartate and glutamate metabolism; Glycine, serine and threonine metabolism; Monobactam biosynthesis; Cysteine and methionine metabolism; Valine, leucine and isoleucine degradation; Valine, leucine and isoleucine biosynthesis; Lysine biosynthesis; Lysine degradation; Arginine and proline metabolism; Carbapenem biosynthesis; Histidine metabolism; Tyrosine metabolism; Phenylalanine metabolism; Chlorocyclohexane and chlorobenzene degradation; Benzoate degradation; Fluorobenzoate degradation; Tryptophan metabolism; Phenylalanine, tyrosine and tryptophan biosynthesis; Novobiocin biosynthesis; beta-Alanine metabolism; Taurine and hypotaurine metabolism; Phosphonate and phosphinate metabolism; Selenocompound metabolism; Cyanoamino acid metabolism; D-Amino acid metabolism; Glutathione metabolism; Starch and sucrose metabolism; Amino sugar and nucleotide sugar metabolism; Streptomycin biosynthesis; Polyketide sugar unit biosynthesis; Acarbose and validamycin biosynthesis; Lipopolysaccharide biosynthesis; O-Antigen nucleotide sugar biosynthesis; Exopolysaccharide biosynthesis; Peptidoglycan biosynthesis; Teichoic acid biosynthesis; Glycerolipid metabolism; Inositol phosphate metabolism; Glycerophospholipid metabolism; Pyruvate metabolism; Xylene degradation; Toluene degradation; Chloroalkane and chloroalkene degradation; Naphthalene degradation; Aminobenzoate degradation; Glyoxylate and dicarboxylate metabolism; Propanoate metabolism; Styrene degradation; Butanoate metabolism; C5-Branched dibasic acid metabolism; One carbon pool by folate; Methane metabolism; Carbon fixation by Calvin cycle; Other carbon fixation pathways; Thiamine metabolism; Riboflavin metabolism; Vitamin B6 metabolism; Nicotinate and nicotinamide metabolism; Pantothenate and CoA biosynthesis; Biotin metabolism; Lipoic acid metabolism; Folate biosynthesis; Porphyrin metabolism; Terpenoid backbone biosynthesis; Pinene, camphor and geraniol degradation; Nitrogen metabolism; Sulfur metabolism; Caprolactam degradation; Biosynthesis of various plant secondary metabolites; Biosynthesis of unsaturated fatty acids; Biosynthesis of siderophore group nonribosomal peptides; Biosynthesis of vancomycin group antibiotics
